A KEGG organism pathway
Organism: Vibrio cholerae O49 1154-74 (Prokaryotes > Bacteria > other Gammaproteobacteria > Vibrio)
Derived from the reference map by orthology, which does not show that the pathway is active here.

## Reaction sequence 1 (genes listed for only part of it)
1) D-Glucose 1-phosphate => UDP-glucose. UTP + D-Glucose 1-phosphate <=> Diphosphate + UDP-glucose (R00289, EC 2.7.7.9). Catalysed by UTP--glucose-1-phosphate uridylyltransferase: galU (VAA049_3281).
2) UDP-glucose => Amylose. Reaction R00292. No gene is listed for this step.
3) From the substrate of step 1: D-Glucose 1-phosphate => ADP-glucose. ATP + D-Glucose 1-phosphate <=> Diphosphate + ADP-glucose (R00948, EC 2.7.7.27). Catalysed by glucose-1-phosphate adenylyltransferase: glgC (VAA049_1079), glgC (VAA049_2251).
4) ADP-glucose => Amylose. ADP-glucose + Amylose <=> ADP + Amylose (R02421, EC 2.4.1.21). Catalysed by starch synthase: glgA (VAA049_1080).
5) Amylose <=> Starch (R02110, EC 2.4.1.18). Catalysed by 1,4-alpha-glucan branching enzyme: glgB (VAA049_1882).

## Reaction sequence 2
1) Starch => D-Glucose 1-phosphate. Starch + Orthophosphate <=> Amylose + D-Glucose 1-phosphate (R02111, EC 2.4.1.1). Catalysed by glycogen phosphorylase: glgP (VAA049_1884); 4-alpha-glucanotransferase: malQ (VAA049_1883); pullulanase: pulA (VAA049_205).
2) D-Glucose 1-phosphate <=> D-Glucose 6-phosphate (R08639, EC 5.4.2.2). Catalysed by phosphoglucomutase: pgm (VAA049_786).

## Further reactions
  Starch => Maltodextrin. Starch + n H2O <=> (n+1) Maltodextrin (R11261, EC 3.2.1.68). Catalysed by isoamylase: glgX (VAA049_1972).
  D-Glucose 6-phosphate <=> D-Fructose 6-phosphate (R00771, EC 5.3.1.9). Catalysed by glucose-6-phosphate isomerase: VAA049_3311.
  alpha,alpha'-Trehalose 6-phosphate => D-Glucose + D-Glucose 6-phosphate. H2O + alpha,alpha'-Trehalose 6-phosphate <=> D-Glucose + D-Glucose 6-phosphate (R00837, EC 3.2.1.93). Catalysed by trehalose-6-phosphate hydrolase: treC (VAA049_2833).
  alpha,alpha-Trehalose => alpha,alpha'-Trehalose 6-phosphate. alpha,alpha-Trehalose + Protein N(pi)-phospho-L-histidine <=> alpha,alpha'-Trehalose 6-phosphate + Protein histidine (R02780, EC 2.7.1.201). Catalysed by sugar PTS system EIIA component: crr (VAA049_2781); trehalose PTS system EIIBC or EIIBCA component: treP (VAA049_2834).
  Cellobiose => 6-Phospho-beta-D-glucosyl-(1,4)-D-glucose. Protein N(pi)-phospho-L-histidine + Cellobiose <=> Protein histidine + 6-Phospho-beta-D-glucosyl-(1,4)-D-glucose (R11172, EC 2.7.1.205). Catalysed by cellobiose PTS system EIIA component: VAA049_1510; cellobiose PTS system EIIB component: VAA049_1512; cellobiose PTS system EIIC component: VAA049_1511.
  6-Phospho-beta-D-glucosyl-(1,4)-D-glucose => D-Glucose 6-phosphate + D-Glucose. 6-Phospho-beta-D-glucosyl-(1,4)-D-glucose + H2O <=> D-Glucose + D-Glucose 6-phosphate (R00839, EC 3.2.1.86). Catalysed by 6-phospho-beta-glucosidase: VAA049_1509; 6-phospho-beta-glucosidase: VAA049_1241.
  Starch <=> Dextrin + Maltose (R02112, EC 3.2.1.1). Catalysed by alpha-amylase: VAA049_1671, VAA049_2127.
  Maltose => Maltose 6'-phosphate. Protein N(pi)-phospho-L-histidine + Maltose <=> Protein histidine + Maltose 6'-phosphate (R04111, EC 2.7.1.208). Catalysed by sugar PTS system EIIA component: crr.
  Maltose => D-Glucose + Amylose. Amylose + n D-Glucose <=> n Maltose (R05196, EC 2.4.1.25). Catalysed by 4-alpha-glucanotransferase: malQ.
  Maltodextrin => Maltose. Maltodextrin + H2O <=> Maltose (R11262, EC 3.2.1.1). Catalysed by alpha-amylase: VAA049_1671, VAA049_2127.
  Sucrose => D-Glucose + D-Fructose. Sucrose + H2O <=> D-Fructose + D-Glucose (R00801, EC 3.2.1.26). Catalysed by beta-fructofuranosidase: VAA049_2285.
  D-Fructose => D-Fructose 6-phosphate. ATP + D-Fructose <=> ADP + D-Fructose 6-phosphate (R00760, EC 2.7.1.4). Catalysed by fructokinase: VAA049_2284, VAA049_3425.
  Sucrose => Sucrose 6-phosphate. Sucrose + Protein N(pi)-phospho-L-histidine <=> Sucrose 6-phosphate + Protein histidine (R00811, EC 2.7.1.211). Catalysed by sucrose PTS system EIIBCA or EIIBC component: VAA049_2287.
  Sucrose 6-phosphate => D-Fructose + D-Glucose 6-phosphate. Sucrose 6-phosphate + H2O <=> D-Fructose + D-Glucose 6-phosphate (R03921, EC 3.2.1.26). Catalysed by beta-fructofuranosidase: VAA049_2285.

This pathway is Starch and sucrose metabolism - Vibrio cholerae O49 1154-74.
KEGG pathway vcx00500
Class: Metabolism > Carbohydrate metabolism

## Modules complete in this genome
  Glycogen degradation, glycogen => glucose-6P (M00855)
  Glycogen biosynthesis, glucose-1P => glycogen/starch (M00854)
